Nitrogen metabolism in Shewanella sediminis (strain HAW-EB3)
Subsystem of Path2Models BMID000000140205, a genome-scale metabolic model of Shewanella sediminis (strain HAW-EB3). It holds 25 reactions and 54 genes.
The model assigns no subsystems; reactions are grouped by the KEGG pathway of their KEGG reaction, so a group may be only a fragment of its pathway. Arrows are two-way because the pipeline did not curate directions.

1. L-Glutamate:ammonia ligase (ADP-forming) (MNXR32767_i), EC 6.3.1.2
   H(+) + L-glutamine zwitterion + ADP + phosphate ⇌ NH4(+) + ATP + L-glutamate  (intracellular)
   Genes: Ssed_0292 or Ssed_1060 or Ssed_2532 or Ssed_1222 or MetaCyc_GH7Q_301_MONOMER

2. L-Glutamate:NADP+ oxidoreductase (transaminating) (MNXR31609_i), EC 1.4.1.13
   H(+) + 2-oxoglutarate + L-glutamine zwitterion + NADPH ⇌ NADP(+) + 2 L-glutamate  (intracellular)
   Genes: Ssed_1125 or Ssed_1126 or Ssed_2301 or Ssed_2476 or Ssed_1838 or MetaCyc_GH7Q_1092_MONOMER or MetaCyc_GH7Q_1151_MONOMER or MetaCyc_GH7Q_2362_MONOMER

3. L-glutamate:NAD+ oxidoreductase (transaminating) (MNXR31608_i), EC 1.4.1.14
   H(+) + NADH(2-) + 2-oxoglutarate + L-glutamine zwitterion ⇌ NAD(+) + 2 L-glutamate  (intracellular)
   Genes: Ssed_1125 or Ssed_1126 or Ssed_2301 or Ssed_2476 or Ssed_1838 or MetaCyc_GH7Q_1092_MONOMER or MetaCyc_GH7Q_1151_MONOMER

4. L-glutamate:NAD+ oxidoreductase (deaminating) (MNXR32818_i), EC 1.4.1.2, 1.4.1.3, 1.4.1.4
   H2O + NAD(+) + L-glutamate ⇌ H(+) + NADH(2-) + NH4(+) + 2-oxoglutarate  (intracellular)
   Genes: Ssed_2476 or Ssed_1125 or Ssed_1126 or Ssed_2301 or MetaCyc_GH7Q_2575_MONOMER

5. L-Glutamate:NADP+ oxidoreductase (deaminating) (MNXR33333_i), EC 1.4.1.13, 1.4.1.2, 1.4.1.3, 1.4.1.4
   H2O + NADP(+) + L-glutamate ⇌ H(+) + NH4(+) + 2-oxoglutarate + NADPH  (intracellular)
   Genes: Ssed_1125 or Ssed_1126 or Ssed_2301 or Ssed_2476 or MetaCyc_GH7Q_1092_MONOMER or MetaCyc_GH7Q_1151_MONOMER or MetaCyc_GH7Q_2362_MONOMER

6. L-glutamate:ferredoxin oxidoreductase (transaminating) (MNXR35431_i), EC 1.4.7.1
   2 H(+) + 2 reduced ferredoxin + 2-oxoglutarate + L-glutamine zwitterion ⇌ 2 oxidized ferredoxin + 2 L-glutamate  (intracellular)
   Genes: MetaCyc_GH7Q_1092_MONOMER or MetaCyc_GH7Q_1151_MONOMER or MetaCyc_GH7Q_3685_MONOMER or MetaCyc_GH7Q_1152_MONOMER

7. nitrite:ferredoxin oxidoreductase (MNXR7602_i), EC 1.7.7.2
   nitrite + 2 oxidized ferredoxin + H2O ⇌ 2 reduced ferredoxin + nitrate  (intracellular)
   Genes: Ssed_1913 or Ssed_1914 or Ssed_1954 or Ssed_1955 or Ssed_1956 or Ssed_1957 or Ssed_3957 or Ssed_3960 or MetaCyc_GH7Q_2897_MONOMER or MetaCyc_GH7Q_3476_MONOMER

8. reduced ferredoxin:dinitrogen oxidoreductase (ATP-hydrolysing) (MNXR56267_i), EC 1.18.6.1
   8 H(+) + 8 reduced ferredoxin + 16 H2O + 16 ATP + dinitrogen ⇌ 2 NH4(+) + 8 oxidized ferredoxin + 16 ADP + 16 phosphate + H2  (intracellular)
   Genes: Ssed_2337

9. Ammonia:ferredoxin oxidoreductase (MNXR56716_i), EC 1.7.7.1
   7 H(+) + nitrite + 6 reduced ferredoxin ⇌ NH4(+) + 6 oxidized ferredoxin + 2 H2O  (intracellular)
   Genes: Ssed_0931 or Ssed_2764 or Ssed_2765 or Ssed_3653 or Ssed_3744

10. ammonia:ferricytochrome-c oxidoreductase (MNXR16264_i), EC 1.7.2.2
   6 H(+) + nitrite + 6 ferrocytochrome c ⇌ NH4(+) + 2 H2O + 6 ferricytochrome c  (intracellular)
   Genes: Ssed_0931 or Ssed_3653 or Ssed_3744 or Ssed_2764 or Ssed_2765

11. nitrous-oxide:ferricytochrome-c oxidoreductase (MNXR14561_i), EC 1.7.2.5
   H2O + 2 ferricytochrome c + dinitrogen oxide ⇌ 2 H(+) + 2 nitric oxide + 2 ferrocytochrome c  (intracellular)
   Genes: Ssed_3822

12. nitrous-oxide:NAD+ oxidoreductase (MNXR3817_i), EC 1.7.1.14, 1.7.2.5, 1.7.99.7
   H2O + dinitrogen oxide + NAD(+) ⇌ H(+) + NADH(2-) + 2 nitric oxide  (intracellular)
   Genes: Ssed_3822

13. NIRBD-RXN.c (MNXR55793_i), EC 1.6.6.-, 1.7.1.4
   5 H(+) + 3 NADH(2-) + nitrite ⇌ NH4(+) + 2 H2O + 3 NAD(+)  (intracellular)
   Genes: Ssed_2764 or Ssed_2765 or Ssed_0931 or Ssed_3653 or Ssed_3744

14. nitrite:NAD+ oxidoreductase (MNXR10236_i), EC 1.17.3.2, 1.7.1.1, 1.7.1.2
   H(+) + NADH(2-) + nitrate ⇌ nitrite + H2O + NAD(+)  (intracellular)
   Genes: Ssed_1913 or Ssed_1914 or Ssed_1954 or Ssed_1955 or Ssed_1956 or Ssed_1957 or Ssed_3957 or Ssed_3960 or MetaCyc_GH7Q_2897_MONOMER or MetaCyc_GH7Q_3476_MONOMER

15. ammonia:NAD+ oxidoreductase (MNXR7368_i), EC 1.7.1.10, 1.7.99.1
   2 H(+) + NADH(2-) + hydroxylamine ⇌ NH4(+) + H2O + NAD(+)  (intracellular)
   Genes: MetaCyc_GH7Q_1191_MONOMER

16. Nitrite reductase (NAD(P)H) (MNXR55794_i), EC 1.7.1.4
   5 H(+) + nitrite + 3 NADPH ⇌ NH4(+) + 2 H2O + 3 NADP(+)  (intracellular)
   Genes: Ssed_2764 or Ssed_2765 or Ssed_0931 or Ssed_3653 or Ssed_3744 or MetaCyc_GH7Q_2862_MONOMER or MetaCyc_GH7Q_2863_MONOMER

17. nitrite:NADP+ oxidoreductase (MNXR6576_i), EC 1.7.1.1, 1.7.1.2, 1.7.1.3
   H(+) + nitrate + NADPH ⇌ nitrite + H2O + NADP(+)  (intracellular)
   Genes: Ssed_1913 or Ssed_1914 or Ssed_1954 or Ssed_1955 or Ssed_1956 or Ssed_1957 or Ssed_3957 or Ssed_3960 or MetaCyc_GH7Q_2897_MONOMER or MetaCyc_GH7Q_3476_MONOMER

18. nitrous-oxide:NADP+ oxidoreductase (MNXR9366_i), EC 1.7.1.14, 1.7.2.5
   H2O + NADP(+) + dinitrogen oxide ⇌ H(+) + 2 nitric oxide + NADPH  (intracellular)
   Genes: Ssed_3822 or MetaCyc_GH7Q_4187_MONOMER

19. R09808 (MNXR19022_i), EC 1.7.1.14
   dinitrogen oxide + dinitrogen ⇌ hydrogen azide + nitric oxide  (intracellular)
   Genes: Ssed_3822

20. R09809 (MNXR19023_i), EC 1.7.1.14
   H2O + dinitrogen oxide ⇌ NH4(+) + nitric oxide  (intracellular)
   Genes: Ssed_3822

21. Nitrile aminohydrolase (MNXR14622_i), EC 3.5.5.1, 3.5.5.2, 3.5.5.5, 3.5.5.7
   2 H2O + a nitrile ⇌ NH4(+) + fatty acid anion  (intracellular)
   Genes: Ssed_0525 or MetaCyc_GH7Q_586_MONOMER or MetaCyc_GH7Q_547_MONOMER

22. Reduced flavodoxin:dinitrogen oxidoreductase (ATP-hydrolysing) (MNXR59798_i), EC 1.19.6.1
   H2O + ATP + 6 a reduced flavodoxin + dinitrogen ⇌ 2 NH4(+) + 6 an oxidized flavodoxin + ADP + phosphate  (intracellular)
   Genes: Ssed_2337

23. Carbon-dioxide:ammonia ligase (ADP-forming,carbamate-phosphorylating) (MNXR6370_i), EC 6.3.4.16
   3 H(+) + carbamoyl phosphate(2-) + 2 ADP + phosphate ⇌ CO(2) + NH4(+) + H2O + 2 ATP  (intracellular)
   Genes: MetaCyc_GH7Q_1498_MONOMER or MetaCyc_GH7Q_3524_MONOMER or MetaCyc_GH7Q_4101_MONOMER

24. carbonate hydro-lyase (carbon-dioxide-forming) (MNXR2856_i), EC 1.6.5.4, 4.2.1.1
   H(+) + bicarbonate ⇌ CO(2) + H2O  (intracellular)
   Genes: Ssed_2421 or MetaCyc_GH7Q_45_MONOMER or MetaCyc_GH7Q_653_MONOMER or MetaCyc_GH7Q_1254_MONOMER or MetaCyc_GH7Q_2510_MONOMER or MetaCyc_GH7Q_2684_MONOMER or MetaCyc_GH7Q_3709_MONOMER or MetaCyc_GH7Q_4371_MONOMER

25. nitrite:acceptor oxidoreductase (MNXR56726_i), EC 1.7.99.4
   nitrite + H2O + an oxidized electron acceptor ⇌ nitrate + AH2  (intracellular)
   Genes: Ssed_1913 or Ssed_1914 or Ssed_1954 or Ssed_1955 or Ssed_1956 or Ssed_1957 or Ssed_3957 or Ssed_3960 or MetaCyc_GH7Q_1978_MONOMER or MetaCyc_GH7Q_2016_MONOMER or MetaCyc_GH7Q_2897_MONOMER or MetaCyc_GH7Q_3476_MONOMER or MetaCyc_GH7Q_2019_MONOMER